# Sulfur cycle - Podarcis raffonei (Aeolian wall lizard)
KEGG pathway praf01320
Organism: Podarcis raffonei (Aeolian wall lizard) (Eukaryotes > Animals > Reptiles > Squamata)
Derived from the reference map by orthology, which does not show that the pathway is active here.
Class: Pathway map

[Reactions]
  Sulfate => Adenylyl sulfate. ATP + Sulfate <=> Diphosphate + Adenylyl sulfate (R00529, EC 2.7.7.4). Catalysed by 3'-phosphoadenosine 5'-phosphosulfate synthase: PAPSS2 (128413362), PAPSS1 (128421282).
  Adenylyl sulfate => 3'-Phosphoadenylyl sulfate. ATP + Adenylyl sulfate <=> ADP + 3'-Phosphoadenylyl sulfate (R00509, EC 2.7.1.25). Catalysed by 3'-phosphoadenosine 5'-phosphosulfate synthase: PAPSS2, PAPSS1.
